# 2-Oxoglutarate Decarboxylation to Succinyl-CoA (SMP0347137, PW352892)

Organism: Escherichia coli E24377A
Category: Metabolite Pathway / Metabolic
Propagated by homology from SMP0002120

## Description
2-oxoglutarate dehydrogenase complex is consisted of oxoglutarate decarboxylase, dihydrolipoyl succinyltransferase and dihydrolipoyl dehydrogenase), which is a rate-limiting enzyme of the citric acid cycle (TCA cycle) in prokaryote. The reaction that catalyzed by 2-oxoglutarate dehydrogenase complex can be generalized as 2-oxoglutarate + coenzyme A + NAD+ → succinyl-CoA + CO2 + NADH. During the OGDHC reaction cycle, 2-oxoglutarate is bound and decarboxylated by E1(o), a thiamin-diphosphate cofactor containing enzyme. The succinyl group is transferred to the lipoyl domain of E2(o) where it is carried to the active site and transferred to coenzyme A, forming succinyl-CoA. During this transfer the lipoyl group is reduced to dihydrolipoyl. The succinyl-CoA is released and the lipoyl domain of E2(o) is oxidized by E3 via transfer of protons to NAD, forming NADH and regenerating the lipoyl group back to lipoyllysine for another cycle. Under aerobic growth conditions the OGDHC not only catalyzes a key reaction in the TCA cycle, it also provides succinyl-CoA for methionine and lysine biosynthesis, the latter pathway also leading to peptidoglycan biosynthesis. The synthesis of the OGDHC is repressed by anaerobiosis and is also subject to glucose repression. It is induced by aerobic growth on acetate. (EcoCyc)

## References
PMID 6376123, PMID 8905232, PMID 9278503, PMID 6376124, PMID 6352260, PMID 8202364